TCA cycle in an organism or community that the file does not name
Subsystem of SRR9220405.asm1 (Gibbons-Lab/2021_microbiome_course_data), a genome-scale metabolic model of an organism or community that the file does not name. It holds 4 reactions and 7 genes.
The model file names no subsystems; reactions are grouped by the subsystem or pathway that their identifiers have in BiGG, VMH, KEGG or MetaCyc, so a group may be only a fragment of its pathway.

reaction | equation | compartment | EC | gene rule | PMID
FRD5 | Fumarate + Menaquinol 6 -> Menaquinone 6 + Succinate | cytosol | 1.3.99.1 | k141_59_146 | -
PC: Pyruvate carboxylase | ATP + Bicarbonate + Pyruvate -> ADP + H+ + Oxaloacetate + Phosphate | cytosol | 6.4.1.1 | k141_184_231 or k141_184_232 | -
PDHcr: Pyruvate dehydrogenase (dihydrolipoamide dehydrogenase) reversible | Dihydrolipoamide + NAD+ -> H+ + Lipoamide + NADH | cytosol | 1.8.1.4 | k141_138_140 or k141_175_184 or k141_61_14 | -
AKGDa: Oxoglutarate dehydrogenase (lipoamide) | 2-Oxoglutarate + H+ + Lipoamide <-> CO2 + S Succinyldihydrolipoamide | cytosol | 1.2.4.2 | k141_128_27 | -